AGORA2 Acinetobacter lwoffii NIPH 715: CoA synthesis
Organism: Acinetobacter lwoffii NIPH 715
12 reactions and 10 genes.

1. acyl-carrier protein synthase (ACPS1), EC 2.7.8.7
   apoprotein + CoA => acyl carrier protein + H+ + adenosine 3,5-bismonophosphate(4-)  (cytosol)

2. ATP:Pantothenate 4-Phosphotransferase (r0578), EC 2.7.1.33
   ATP + pantetheine <=> ADP + H+ + Pantetheine 4-phosphate  (cytosol)
   Genes: 1217669.3.1447_9.peg

3. Phosphopantetheine Adenylyltransferase (Ec 2.7.7.3) (PTPAT)
   ATP + H+ + Pantetheine 4-phosphate => Dephospho-CoA + Diphosphate  (cytosol)
   Genes: 1217669.3.2222_15.peg

4. Dephospho Coenzyme A Kinase (DPCOAK), EC 2.7.1.24
   ATP + Dephospho-CoA => ADP + CoA + H+  (cytosol)
   Genes: 1217669.3.2675_12.peg

5. 2 dehydropantoate formaldehyde lyase 3 methyl 2 oxobutanoate forming (2DHPL)
   2-Dehydropantoate <=> 3-methyl-2-oxobutanoate + formaldehyde  (cytosol)
   Genes: F980_RS03935

6. 3-methyl-2-oxobutanoate hydroxymethyltransferase (MOHMT), EC 2.1.2.11
   3-methyl-2-oxobutanoate + H2O + 5,10-Methylenetetrahydrofolate => 2-Dehydropantoate + 5,6,7,8-Tetrahydrofolate  (cytosol)
   Genes: 1217669.3.2906.peg

7. 2 dehydropantoate 2 reductase (DPRr), EC 1.1.1.169
   2-Dehydropantoate + H+ + NADPH <=> NADP+ + (R)-Pantoate  (cytosol)
   Genes: WP_004278368.1 or F980_RS14720

8. pantothenate synthase (PANTS), EC 6.3.2.1
   beta-alanine + ATP + (R)-Pantoate => AMP + H+ + (R)-Pantothenate + Diphosphate  (cytosol)
   Genes: 1217669.3.2905.peg

9. Pantothenate Kinase (PNTK), EC 2.7.1.33
   ATP + (R)-Pantothenate => D-4-Phosphopantothenate + ADP + H+  (cytosol)
   Genes: 1217669.3.1447_9.peg

10. Phosphopantothenate-Cysteine Ligase (PPNCL3), EC 6.3.2.-, 6.3.2.5
   D-4-Phosphopantothenate + ATP + L-cysteine => N-((R)-4-Phosphopantothenoyl)-L-cysteine + AMP + H+ + Diphosphate  (cytosol)
   Genes: F980_RS16265

11. Phosphopantothenoylcysteine Decarboxylase (PPCDC), EC 4.1.1.36
   N-((R)-4-Phosphopantothenoyl)-L-cysteine + H+ => CO2 + Pantetheine 4-phosphate  (cytosol)
   Genes: 1217669.3.3236.peg

12. (R)-4-Phosphopantothenate:L-Cysteine Ligase Ec:6.3.2.5 (r0671)
   D-4-Phosphopantothenate + CTP + L-cysteine => N-((R)-4-Phosphopantothenoyl)-L-cysteine + CMP + H+ + Diphosphate  (cytosol)
   Genes: 1217669.3.3236.peg